One subsystem of KBase model GCF_001941945.1, a genome-scale metabolic model of Roseomonas gilardii: 98 reactions and 18 genes.
The model file names no subsystems; reactions are grouped by the subsystem or pathway that their identifiers have in BiGG, VMH, KEGG or MetaCyc, so a group may be only a fragment of its pathway.

reaction | equation | compartment | EC | gene rule | PMID
Lysophospholipase L1 (2-acylglycerophosphoethanolamine, n-C16:1) (periplasm) | H2O + 1-Acyl-sn-glycero-3-phosphoethanolamine hexadec-9-enoyl ⇌ H+ + Glycerophosphoethanolamine + hexadecenoate | cytosol | 3.1.1.5 | RGI145_RS00495 | -
Lysophospholipase L2 (2-acylglycerophosphoethanolamine, n-C12:0) | H2O + 2-Acyl-sn-glycero-3-phosphoethanolamine dodecanoyl ⇌ H+ + Glycerophosphoethanolamine + ddca | cytosol | 3.1.1.5 | RGI145_RS00495 | -
Lysophospholipase L1 (2-acylglycerophosphoethanolamine, n-C18:1) (periplasm) | H2O + L-2-Lysophosphatidylethanolamine ⇌ H+ + Glycerophosphoethanolamine + octadecenoate | cytosol | 3.1.1.5 | RGI145_RS00495 | -
Lysophospholipase L2 (2-acylglycerophosphoethanolamine, n-C16:0) | H2O + 2-Acyl-sn-glycero-3-phosphoethanolamine (n-C16:0) ⇌ H+ + Palmitate + Glycerophosphoethanolamine | cytosol | 3.1.1.5 | RGI145_RS00495 | -
Lysophospholipase L1 (2-acylglycerophosphotidate, n-C16:0) (periplasm) | H2O + 1-hexadecanoyl-sn-glycerol 3-phosphate ⇌ 2 H+ + Glycerol-3-phosphate + Palmitate | cytosol | 3.1.1.5 | RGI145_RS00495 | -
Lysophospholipase L2 (2-acylglycerophosphotidate, n-C12:0) | H2O + 2-dodecanoyl-sn-glycerol 3-phosphate ⇌ 2 H+ + Glycerol-3-phosphate + ddca | cytosol | 3.1.1.5 | RGI145_RS00495 | -
Lysophospholipase L1 (2-acylglycerophosphotidate, n-C12:0) (periplasm) | H2O + 1-dodecanoyl-sn-glycerol 3-phosphate ⇌ H+ + Glycerol-3-phosphate + ddca | cytosol | 3.1.1.5 | RGI145_RS00495 | -
Lysophospholipase L2 (2-acylglycerophosphotidate, n-C18:1) | H2O + 2-octadec-11-enoyl-sn-glycerol 3-phosphate ⇌ 2 H+ + Glycerol-3-phosphate + octadecenoate | cytosol | 3.1.1.5 | RGI145_RS00495 | -
Lysophospholipase L1 (2-acylglycerophosphotidate, n-C18:1) (periplasm) | H2O + 1-octadec-11-enoyl-sn-glycerol 3-phosphate ⇌ 2 H+ + Glycerol-3-phosphate + octadecenoate | cytosol | 3.1.1.5 | RGI145_RS00495 | -
sn-Glycerol-3-phosphate:NADP+ 2-oxidoreductase | NADP + Glycerol-3-phosphate ⇌ NADPH + H+ + Glycerone-phosphate | cytosol | 1.1.1.94 | RGI145_RS06025 | -
sn-Glycerol-3-phosphate:NAD+ 2-oxidoreductase | NAD + Glycerol-3-phosphate ⇌ NADH + H+ + Glycerone-phosphate | cytosol | 1.1.1.8, 1.1.1.94 | RGI145_RS06025 | -
sn-Glycerol-3-phosphate:(acceptor) 2-oxidoreductase | FAD + H+ + Glycerol-3-phosphate ⇌ Glycerone-phosphate + FADH2 | cytosol | 1.1.5.3, 1.1.99.5 | RGI145_RS17415 | -
glycerol-3-phosphate acyltransferase (C18:0) | H+ + Glycerol-3-phosphate + Octadecanoyl-ACP → ACP + 1-octadecanoyl-sn-glycerol 3-phosphate | cytosol | 2.3.1.15 | RGI145_RS08820 and RGI145_RS07890 | -
Lysophospholipase L1 (2-acylglycerophosphotidate, n-C18:0) (periplasm) | H2O + 1-octadecanoyl-sn-glycerol 3-phosphate ⇌ H+ + Glycerol-3-phosphate + ocdca | cytosol | 3.1.1.5 | RGI145_RS00495 | -
Phosphatidylglycerol synthase (n-C16:0) | Glycerol-3-phosphate + CDP-1,2-dihexadecanoylglycerol ⇌ CMP + Phosphatidylglycerophosphate dihexadecanoyl | cytosol | 2.7.8.5 | RGI145_RS14180 | -
phosphatidylglycerol phosphate phosphatase (n-C16:0) | H2O + Phosphatidylglycerophosphate dihexadecanoyl → Phosphate + H+ + Phosphatidylglycerol dihexadecanoyl | cytosol | 3.1.3.27 | RGI145_RS09015 | -
Phosphatidylglycerol synthase (n-C18:1) | Glycerol-3-phosphate + CDP-1,2-dioctadec-11-enoylglycerol ⇌ CMP + Phosphatidylglycerophosphate dioctadec-11-enoyl | cytosol | 2.7.8.5 | RGI145_RS14180 | -
phosphatidylglycerol phosphate phosphatase (n-C18:1) | H2O + Phosphatidylglycerophosphate dioctadec-11-enoyl → Phosphate + H+ + Phosphatidylglycerol dioctadec-11-enoyl | cytosol | 3.1.3.27 | RGI145_RS09015 | -
Lysophospholipase L2 (2-acylglycerophosphotidate, n-C18:0) | H2O + 2-octadecanoyl-sn-glycerol 3-phosphate ⇌ 2 H+ + Glycerol-3-phosphate + ocdca | cytosol | 3.1.1.5 | RGI145_RS00495 | -
Lysophospholipase L2 (2-acylglycerophosphotidate, n-C16:1) | H2O + 2-hexadec-9-enoyl-sn-glycerol 3-phosphate ⇌ 2 H+ + Glycerol-3-phosphate + hexadecenoate | cytosol | 3.1.1.5 | RGI145_RS00495 | -
glycerol-3-phosphate acyltransferase (C12:0) | Glycerol-3-phosphate + Dodecanoyl-ACP → ACP + 1-dodecanoyl-sn-glycerol 3-phosphate | cytosol | 2.3.1.15 | RGI145_RS08820 and RGI145_RS07890 | -
1-tetradecanoyl-sn-glycerol 3-phosphate O-acyltransferase (n-C12:0) | H+ + Dodecanoyl-ACP + 1-dodecanoyl-sn-glycerol 3-phosphate → ACP + 1,2-didodecanoyl-sn-glycerol 3-phosphate | cytosol | 2.3.1.51 | RGI145_RS15295 and RGI145_RS17855 | -
CDP-diacylglycerol synthetase (n-C12:0) | CTP + 1,2-didodecanoyl-sn-glycerol 3-phosphate ⇌ PPi + H+ + CDP-1,2-didodecanoylglycerol | cytosol | 2.7.7.41 | RGI145_RS16670 and RGI145_RS10395 | -
Phosphatidylserine syntase (n-C12:0) | L-Serine + CDP-1,2-didodecanoylglycerol → CMP + 2 H+ + phosphatidylserine didodecanoyl | cytosol | 2.7.8.8 | RGI145_RS04520 | -
Phosphatidylserine decarboxylase (n-C12:0) | 2 H+ + phosphatidylserine didodecanoyl ⇌ CO2 + phosphatidylethanolamine didodecanoyl | cytosol | 4.1.1.65 | RGI145_RS04515 | -
Phosphatidylglycerol synthase (n-C12:0) | Glycerol-3-phosphate + CDP-1,2-didodecanoylglycerol ⇌ CMP + Phosphatidylglycerophosphate didodecanoyl | cytosol | 2.7.8.5 | RGI145_RS14180 | -
phosphatidylglycerol phosphate phosphatase (n-C14:0) | H2O + Phosphatidylglycerophosphate didodecanoyl → Phosphate + H+ + Phosphatidylglycerol didodecanoyl | cytosol | 3.1.3.27 | RGI145_RS09015 | -
Phosphatidylglycerol synthase (n-C18:0) | Glycerol-3-phosphate + CDP-1,2-dioctadecanoylglycerol ⇌ CMP + Phosphatidylglycerophosphate dioctadecanoyl | cytosol | 2.7.8.5 | RGI145_RS14180 | -
phosphatidylglycerol phosphate phosphatase (n-C18:0) | H2O + Phosphatidylglycerophosphate dioctadecanoyl → Phosphate + H+ + Phosphatidylglycerol dioctadecanoyl | cytosol | 3.1.3.27 | RGI145_RS09015 | -
Lysophospholipase L2 (2-acylglycerophosphotidate, n-C16:0) | H2O + 2-hexadecanoyl-sn-glycerol 3-phosphate ⇌ 2 H+ + Glycerol-3-phosphate + Palmitate | cytosol | 3.1.1.5 | RGI145_RS00495 | -
glycerol-3-phosphate acyltransferase (C14:0) | Glycerol-3-phosphate + Myristoyl-ACP → ACP + 1-tetradecanoyl-sn-glycerol 3-phosphate | cytosol | 2.3.1.15 | RGI145_RS08820 and RGI145_RS07890 | -
1-tetradecanoyl-sn-glycerol 3-phosphate O-acyltransferase (n-C14:0) | H+ + Myristoyl-ACP + 1-tetradecanoyl-sn-glycerol 3-phosphate → ACP + 1,2-ditetradecanoyl-sn-glycerol 3-phosphate | cytosol | 2.3.1.51 | RGI145_RS15295 and RGI145_RS17855 | -
CDP-diacylglycerol synthetase (n-C14:0) | CTP + 1,2-ditetradecanoyl-sn-glycerol 3-phosphate ⇌ PPi + H+ + CDP-1,2-ditetradecanoylglycerol | cytosol | 2.7.7.41 | RGI145_RS10395 and RGI145_RS16670 | -
Phosphatidylserine syntase (n-C14:0) | L-Serine + CDP-1,2-ditetradecanoylglycerol → CMP + 2 H+ + phosphatidylserine ditetradecanoyl | cytosol | 2.7.8.8 | RGI145_RS04520 | -
Phosphatidylserine decarboxylase (n-C14:0) | 2 H+ + phosphatidylserine ditetradecanoyl ⇌ CO2 + phosphatidylethanolamine ditetradecanoyl | cytosol | 4.1.1.65 | RGI145_RS04515 | -
Phosphatidylglycerol synthase (n-C14:0) | Glycerol-3-phosphate + CDP-1,2-ditetradecanoylglycerol ⇌ CMP + Phosphatidylglycerophosphate ditetradecanoyl | cytosol | 2.7.8.5 | RGI145_RS14180 | -
phosphatidylglycerol phosphate phosphatase (n-C14:0) | H2O + Phosphatidylglycerophosphate ditetradecanoyl → Phosphate + H+ + Phosphatidylglycerol ditetradecanoyl | cytosol | 3.1.3.27 | RGI145_RS09015 | -
Lysophospholipase L1 (2-acylglycerophosphotidate, n-C14:0) (periplasm) | H2O + 1-tetradecanoyl-sn-glycerol 3-phosphate ⇌ H+ + Glycerol-3-phosphate + Myristic acid | cytosol | 3.1.1.5 | RGI145_RS00495 | -
glycerol-3-phosphate acyltransferase (C18:1) | 2 H+ + Glycerol-3-phosphate + Octadecenoyl-ACP → ACP + 1-octadec-11-enoyl-sn-glycerol 3-phosphate | cytosol | 2.3.1.15 | RGI145_RS08820 and RGI145_RS07890 | -
1-octadec-7-enoyl-sn-glycerol 3-phosphate O-acyltransferase (n-C18:1) | H+ + Octadecenoyl-ACP + 1-octadec-11-enoyl-sn-glycerol 3-phosphate → ACP + 1,2-dioctadec-11-enoyl-sn-glycerol 3-phosphate | cytosol | 2.3.1.51 | RGI145_RS15295 and RGI145_RS17855 | -
CDP-diacylglycerol synthetase (n-C18:1) | CTP + 1,2-dioctadec-11-enoyl-sn-glycerol 3-phosphate ⇌ PPi + H+ + CDP-1,2-dioctadec-11-enoylglycerol | cytosol | 2.7.7.41 | RGI145_RS16670 and RGI145_RS10395 | -
Phosphatidylserine syntase (n-C18:1) | L-Serine + CDP-1,2-dioctadec-11-enoylglycerol → CMP + 2 H+ + phosphatidylserine dioctadec-11-enoyl | cytosol | 2.7.8.8 | RGI145_RS04520 | -
Phosphatidylserine decarboxylase (n-C18:1) | 2 H+ + phosphatidylserine dioctadec-11-enoyl ⇌ CO2 + phosphatidylethanolamine dioctadec-11-enoyl | cytosol | 4.1.1.65 | RGI145_RS04515 | -
Phosphatidylglycerol synthase (n-C14:1) | Glycerol-3-phosphate + CDP-1,2-ditetradec-7-enoylglycerol ⇌ CMP + Phosphatidylglycerophosphate ditetradec-7-enoyl | cytosol | 2.7.8.5 | RGI145_RS14180 | -
phosphatidylglycerol phosphate phosphatase (n-C14:1) | H2O + Phosphatidylglycerophosphate ditetradec-7-enoyl → Phosphate + H+ + Phosphatidylglycerol ditetradec-7-enoyl | cytosol | 3.1.3.27 | RGI145_RS09015 | -
Lysophospholipase L2 (2-acylglycerophosphotidate, n-C14:0) | H2O + 2-tetradecanoyl-sn-glycerol 3-phosphate ⇌ 2 H+ + Glycerol-3-phosphate + Myristic acid | cytosol | 3.1.1.5 | RGI145_RS00495 | -
glycerol-3-phosphate acyltransferase (C14:1) | 2 H+ + Glycerol-3-phosphate + Tetradecenoyl-ACP → ACP + 1-tetradec-7-enoyl-sn-glycerol 3-phosphate | cytosol | 2.3.1.15 | RGI145_RS08820 and RGI145_RS07890 | -
Lysophospholipase L1 (2-acylglycerophosphotidate, n-C14:1) (periplasm) | H2O + 1-tetradec-7-enoyl-sn-glycerol 3-phosphate → 2 H+ + Glycerol-3-phosphate + tetradecenoate | cytosol | 3.1.1.5 | RGI145_RS00495 | -
glycerol-3-phosphate acyltransferase (C16:1) | 2 H+ + Glycerol-3-phosphate + Hexadecenoyl-ACP → ACP + 1-hexadec-9-enoyl-sn-glycerol 3-phosphate | cytosol | 2.3.1.15 | RGI145_RS08820 and RGI145_RS07890 | -
1-hexadec-7-enoyl-sn-glycerol 3-phosphate O-acyltransferase (n-C16:1) | H+ + Hexadecenoyl-ACP + 1-hexadec-9-enoyl-sn-glycerol 3-phosphate → ACP + 1,2-dihexadec-9-enoyl-sn-glycerol 3-phosphate | cytosol | 2.3.1.51 | RGI145_RS15295 and RGI145_RS17855 | -
CDP-diacylglycerol synthetase (n-C16:1) | CTP + 1,2-dihexadec-9-enoyl-sn-glycerol 3-phosphate ⇌ PPi + H+ + CDP-1,2-dihexadec-9-enoylglycerol | cytosol | 2.7.7.41 | RGI145_RS10395 and RGI145_RS16670 | -
Phosphatidylserine syntase (n-C16:1) | L-Serine + CDP-1,2-dihexadec-9-enoylglycerol → CMP + 2 H+ + phosphatidylserine dihexadec-9-enoyl | cytosol | 2.7.8.8 | RGI145_RS04520 | -
Phosphatidylserine decarboxylase (n-C16:1) | 2 H+ + phosphatidylserine dihexadec-9-enoyl ⇌ CO2 + phosphatidylethanolamine dihexadec-9enoyl | cytosol | 4.1.1.65 | RGI145_RS04515 | -
Phosphatidylglycerol synthase (n-C16:1) | Glycerol-3-phosphate + CDP-1,2-dihexadec-9-enoylglycerol ⇌ CMP + Phosphatidylglycerophosphate dihexadec-9-enoyl | cytosol | 2.7.8.5 | RGI145_RS14180 | -
phosphatidylglycerol phosphate phosphatase (n-C16:1) | H2O + Phosphatidylglycerophosphate dihexadec-9-enoyl → Phosphate + H+ + Phosphatidylglycerol dihexadec-9-enoyl | cytosol | 3.1.3.27 | RGI145_RS09015 | -
Lysophospholipase L1 (2-acylglycerophosphotidate, n-C16:1) (periplasm) | H2O + 1-hexadec-9-enoyl-sn-glycerol 3-phosphate ⇌ 2 H+ + Glycerol-3-phosphate + hexadecenoate | cytosol | 3.1.1.5 | RGI145_RS00495 | -
glycerol-3-phosphate acyltransferase (C16:0) | 2 H+ + Glycerol-3-phosphate + Palmitoyl-ACP → ACP + 1-hexadecanoyl-sn-glycerol 3-phosphate | cytosol | 2.3.1.15 | RGI145_RS08820 and RGI145_RS07890 | -
1-hexadecanoyl-sn-glycerol 3-phosphate O-acyltransferase (n-C16:0) | H+ + Palmitoyl-ACP + 1-hexadecanoyl-sn-glycerol 3-phosphate → ACP + 1,2-dihexadecanoyl-sn-glycerol 3-phosphate | cytosol | 2.3.1.51 | RGI145_RS15295 and RGI145_RS17855 | -
CDP-diacylglycerol synthetase (n-C16:0) | CTP + 1,2-dihexadecanoyl-sn-glycerol 3-phosphate ⇌ PPi + H+ + CDP-1,2-dihexadecanoylglycerol | cytosol | 2.7.7.41 | RGI145_RS10395 and RGI145_RS16670 | -
Phosphatidylserine syntase (n-C16:0) | L-Serine + CDP-1,2-dihexadecanoylglycerol → CMP + 2 H+ + phosphatidylserine dihexadecanoyl | cytosol | 2.7.8.8 | RGI145_RS04520 | -
Phosphatidylserine decarboxylase (n-C16:0) | 2 H+ + phosphatidylserine dihexadecanoyl ⇌ CO2 + phosphatidylethanolamine dihexadecanoyl | cytosol | 4.1.1.65 | RGI145_RS04515 | -
Lysophospholipase L1 (2-acylglycerophosphoglycerol, n-C16:1) (periplasm) | H2O + 1-Acyl-sn-glycero-3-phosphoglycerol hexadec-9-enoyl ⇌ H+ + Glycerophosphoglycerol + hexadecenoate | cytosol | 3.1.1.5 | RGI145_RS00495 | -
Glycerophosphodiester phosphodiesterase (Glycerophosphoglycerol) | H2O + Glycerophosphoglycerol → H+ + Glycerol-3-phosphate + Glycerol | cytosol | 3.1.4.46 | RGI145_RS16280 and RGI145_RS04275 and RGI145_RS09345 | -
Lysophospholipase L2 (2-acylglycerophosphoglycerol, n-C12:0) | H2O + 2-Acyl-sn-glycero-3-phosphoglycerol dodecanoyl ⇌ H+ + ddca + Glycerophosphoglycerol | cytosol | 3.1.1.5 | RGI145_RS00495 | -
Lysophospholipase L1 (2-acylglycerophosphoethanolamine, n-C12:0) (periplasm) | H2O + 1-Acyl-sn-glycero-3-phosphoethanolamine dodecanoyl ⇌ H+ + Glycerophosphoethanolamine + ddca | cytosol | 3.1.1.5 | RGI145_RS00495 | -
Lysophospholipase L2 (2-acylglycerophosphoethanolamine, n-C18:1) | H2O + 2-Acyl-sn-glycero-3-phosphoethanolamine octadec-11-enoyl ⇌ H+ + Glycerophosphoethanolamine + octadecenoate | cytosol | 3.1.1.5 | RGI145_RS00495 | -
Lysophospholipase L2 (2-acylglycerophosphoethanolamine, n-C14:0) | H2O + 2-Acyl-sn-glycero-3-phosphoethanolamine tetradecanoyl ⇌ H+ + Glycerophosphoethanolamine + Myristic acid | cytosol | 3.1.1.5 | RGI145_RS00495 | -
Lysophospholipase L2 (2-acylglycerophosphoethanolamine, n-C18:0) | H2O + 2-Acyl-sn-glycero-3-phosphoethanolamine (n-C18:0) ⇌ H+ + Glycerophosphoethanolamine + ocdca | cytosol | 3.1.1.5 | RGI145_RS00495 | -
Lysophospholipase L1 (2-acylglycerophosphoethanolamine, n-C14:0) (periplasm) | H2O + 1-Acyl-sn-glycero-3-phosphoethanolamine tetradecanoyl ⇌ H+ + Glycerophosphoethanolamine + Myristic acid | cytosol | 3.1.1.5 | RGI145_RS00495 | -
sn-Glycero-3-phosphoethanolamine glycerophosphohydrolase | H2O + Glycerophosphoethanolamine → H+ + Glycerol-3-phosphate + Aminoethanol | cytosol | 3.1.4.2, 3.1.4.46 | RGI145_RS16280 and RGI145_RS04275 and RGI145_RS09345 | -
ethanolamine ammonia-lyase (acetaldehyde-forming) | Aminoethanol → NH3 + Acetaldehyde | cytosol | 4.3.1.7 | RGI145_RS16420 or RGI145_RS16425 | -
Lysophospholipase L1 (2-acylglycerophosphoethanolamine, n-C16:0) (periplasm) | H2O + 1-Acyl-sn-glycero-3-phosphoethanolamine hexadecanoyl ⇌ H+ + Palmitate + Glycerophosphoethanolamine | cytosol | 3.1.1.5 | RGI145_RS00495 | -
Lysophospholipase L1 (2-acylglycerophosphoglycerol, n-C16:0) (periplasm) | H2O + 1-Acyl-sn-glycero-3-phosphoglycerol hexadecanoyl ⇌ H+ + Palmitate + Glycerophosphoglycerol | cytosol | 3.1.1.5 | RGI145_RS00495 | -
Lysophospholipase L2 (2-acylglycerophosphoglycerol, n-C16:0) | H2O + 2-Acyl-sn-glycero-3-phosphoglycerol hexadecanoyl ⇌ H+ + Palmitate + Glycerophosphoglycerol | cytosol | 3.1.1.5 | RGI145_RS00495 | -
Lysophospholipase L1 (2-acylglycerophosphoglycerol, n-C18:0) (periplasm) | H2O + 1-Acyl-sn-glycero-3-phosphoglycerol octadecanoyl ⇌ H+ + ocdca + Glycerophosphoglycerol | cytosol | 3.1.1.5 | RGI145_RS00495 | -
Lysophospholipase L2 (2-acylglycerophosphoglycerol, n-C18:0) | H2O + 2-Acyl-sn-glycero-3-phosphoglycerol octadecanoyl ⇌ H+ + ocdca + Glycerophosphoglycerol | cytosol | 3.1.1.5 | RGI145_RS00495 | -
Lysophospholipase L1 (2-acylglycerophosphoglycerol, n-C14:1) (periplasm) | H2O + 1-Acyl-sn-glycero-3-phosphoglycerol tetradec-7-enoyl ⇌ H+ + Glycerophosphoglycerol + tetradecenoate | cytosol | 3.1.1.5 | RGI145_RS00495 | -
Lysophospholipase L2 (2-acylglycerophosphoglycerol, n-C14:0) | H2O + 2-Acyl-sn-glycero-3-phosphoglycerol tetradecanoyl ⇌ H+ + Glycerophosphoglycerol + Myristic acid | cytosol | 3.1.1.5 | RGI145_RS00495 | -
Lysophospholipase L2 (2-acylglycerophosphoglycerol, n-C18:1) | H2O + 2-Acyl-sn-glycero-3-phosphoglycerol octadec-11-enoyl ⇌ H+ + Glycerophosphoglycerol + octadecenoate | cytosol | 3.1.1.5 | RGI145_RS00495 | -
Lysophospholipase L1 (2-acylglycerophosphoglycerol, n-C12:0) (periplasm) | H2O + 1-Acyl-sn-glycero-3-phosphoglycerol dodecanoyl ⇌ H+ + ddca + Glycerophosphoglycerol | cytosol | 3.1.1.5 | RGI145_RS00495 | -
Lysophospholipase L1 (2-acylglycerophosphoglycerol, n-C14:0) (periplasm) | H2O + 1-Acyl-sn-glycero-3-phosphoglycerol tetradecanoyl ⇌ H+ + Glycerophosphoglycerol + Myristic acid | cytosol | 3.1.1.5 | RGI145_RS00495 | -
Lysophospholipase L1 (2-acylglycerophosphoglycerol, n-C18:1) (periplasm) | H2O + 1-Acyl-sn-glycero-3-phosphoglycerol octadec-11-enoyl ⇌ H+ + Glycerophosphoglycerol + octadecenoate | cytosol | 3.1.1.5 | RGI145_RS00495 | -
Lysophospholipase L2 (2-acylglycerophosphoglycerol, n-C16:1) | H2O + 2-Acyl-sn-glycero-3-phosphoglycerol hexadec-9-enoyl ⇌ H+ + Glycerophosphoglycerol + hexadecenoate | cytosol | 3.1.1.5 | RGI145_RS00495 | -
Lysophospholipase L2 (2-acylglycerophosphoethanolamine, n-C16:1) | H2O + 2-Acyl-sn-glycero-3-phosphoethanolamine hexadec-9-enoyl ⇌ H+ + Glycerophosphoethanolamine + hexadecenoate | cytosol | 3.1.1.5 | RGI145_RS00495 | -
Lysophospholipase L1 (2-acylglycerophosphoethanolamine, n-C14:1) (periplasm) | H2O + 1-Acyl-sn-glycero-3-phosphoethanolamine tetradec-7-enoyl ⇌ H+ + Glycerophosphoethanolamine + tetradecenoate | cytosol | 3.1.1.5 | RGI145_RS00495 | -
1-tetradec-7-enoyl-sn-glycerol 3-phosphate O-acyltransferase (n-C14:1) | H+ + Tetradecenoyl-ACP + 1-tetradec-7-enoyl-sn-glycerol 3-phosphate → ACP + 1,2-ditetradec-7-enoyl-sn-glycerol 3-phosphate | cytosol | 2.3.1.51 | RGI145_RS15295 and RGI145_RS17855 | -
CDP-diacylglycerol synthetase (n-C14:1) | CTP + 1,2-ditetradec-7-enoyl-sn-glycerol 3-phosphate ⇌ PPi + H+ + CDP-1,2-ditetradec-7-enoylglycerol | cytosol | 2.7.7.41 | RGI145_RS16670 and RGI145_RS10395 | -
Phosphatidylserine syntase (n-C14:1) | L-Serine + CDP-1,2-ditetradec-7-enoylglycerol → CMP + 2 H+ + phosphatidylserine ditetradec-7-enoyl | cytosol | 2.7.8.8 | RGI145_RS04520 | -
Phosphatidylserine decarboxylase (n-C14:1) | 2 H+ + phosphatidylserine ditetradec-7-enoyl ⇌ CO2 + phosphatidylethanolamine ditetradec-7-enoyl | cytosol | 4.1.1.65 | RGI145_RS04515 | -
1-octadecanoyl-sn-glycerol 3-phosphate O-acyltransferase (n-C18:0) | 2 H+ + Octadecanoyl-ACP + 1-octadecanoyl-sn-glycerol 3-phosphate → ACP + 1,2-dioctadecanoyl-sn-glycerol 3-phosphate | cytosol | 2.3.1.51 | RGI145_RS15295 and RGI145_RS17855 | -
CDP-diacylglycerol synthetase (n-C18:0) | CTP + 1,2-dioctadecanoyl-sn-glycerol 3-phosphate ⇌ PPi + H+ + CDP-1,2-dioctadecanoylglycerol | cytosol | 2.7.7.41 | RGI145_RS16670 and RGI145_RS10395 | -
Phosphatidylserine syntase (n-C18:0) | L-Serine + CDP-1,2-dioctadecanoylglycerol → CMP + 2 H+ + phosphatidylserine dioctadecanoyl | cytosol | 2.7.8.8 | RGI145_RS04520 | -
Phosphatidylserine decarboxylase (n-C18:0) | 2 H+ + phosphatidylserine dioctadecanoyl ⇌ CO2 + phosphatidylethanolamine dioctadecanoyl | cytosol | 4.1.1.65 | RGI145_RS04515 | -
sn-Glycero-3-phosphocholine glycerophosphohydrolase | H2O + Glycerophosphocholine → H+ + Glycerol-3-phosphate + Choline | cytosol | 3.1.4.2, 3.1.4.46 | RGI145_RS16280 and RGI145_RS04275 and RGI145_RS09345 | -
Lysophospholipase L2 (2-acylglycerophosphoglycerol, n-C14:1) | H2O + 2-Acyl-sn-glycero-3-phosphoglycerol tetradec-7-enoyl → H+ + Glycerophosphoglycerol + tetradecenoate | cytosol | 3.1.1.5 | RGI145_RS00495 | -
Lysophospholipase L2 (2-acylglycerophosphoethanolamine, n-C14:1) | H2O + 2-Acyl-sn-glycero-3-phosphoethanolamine tetradec-7-enoyl → H+ + Glycerophosphoethanolamine + tetradecenoate | cytosol | 3.1.1.5 | RGI145_RS00495 | -
Lysophospholipase L1 (2-acylglycerophosphoethanolamine, n-C18:0) (periplasm) | H2O + H+ + L-2-Lysophosphatidylethanolamine → Glycerophosphoethanolamine + ocdca | cytosol | 3.1.1.5 | RGI145_RS00495 | -
Lysophospholipase L2 (2-acylglycerophosphotidate, n-C14:1) | H2O + 2-tetradec-7-enoyl-sn-glycerol 3-phosphate → 2 H+ + Glycerol-3-phosphate + tetradecenoate | cytosol | 3.1.1.5 | RGI145_RS00495 | -

Subsystem: Glycerophospholipid metabolism